A KEGG organism pathway
Organism: Mycobacterium adipatum (Prokaryotes > Bacteria > Actinomycetota > Mycobacterium)
Genes are placed on KEGG's reference pathway by orthology. The organism may not use every step.
Only part of this genome's gene assignments is listed here. (part 1 of 3)

[Reaction sequence 1]
1) beta-D-Glucose 6-phosphate <=> D-Glucono-1,5-lactone 6-phosphate. beta-D-Glucose 6-phosphate + NADP+ <=> D-Glucono-1,5-lactone 6-phosphate + NADPH + H+ (R02736, EC 1.1.1.363, 1.1.1.49). Catalysed by glucose-6-phosphate 1-dehydrogenase: A7U43_00150, A7U43_07805, A7U43_17545. Alternatively: beta-D-Glucose 6-phosphate + NAD+ <=> D-Glucono-1,5-lactone 6-phosphate + NADH + H+ (R10907, EC 1.1.1.363). Catalysed by glucose-6-phosphate 1-dehydrogenase: A7U43_00150, A7U43_07805, A7U43_17545.
2) D-Glucono-1,5-lactone 6-phosphate <=> 6-Phospho-D-gluconate. D-Glucono-1,5-lactone 6-phosphate + H2O <=> 6-Phospho-D-gluconate (R02035, EC 3.1.1.31). Catalysed by 6-phosphogluconolactonase: A7U43_17555.
3) 6-Phospho-D-gluconate <=> D-Ribulose 5-phosphate. 6-Phospho-D-gluconate + NADP+ <=> D-Ribulose 5-phosphate + CO2 + NADPH + H+ (R01528, EC 1.1.1.44). Catalysed by 6-phosphogluconate dehydrogenase: A7U43_02725, A7U43_15200. Alternatively: 6-Phospho-D-gluconate + NAD+ <=> D-Ribulose 5-phosphate + CO2 + NADH + H+ (R10221, EC 1.1.1.343). Catalysed by 6-phosphogluconate dehydrogenase: A7U43_02725, A7U43_15200.
4) D-Ribulose 5-phosphate <=> D-Xylulose 5-phosphate (R01529, EC 5.1.3.1). Catalysed by ribulose-phosphate 3-epimerase: A7U43_17700.
5) From the product of step 3: D-Ribulose 5-phosphate <=> D-Ribose 5-phosphate. D-Ribose 5-phosphate <=> D-Ribulose 5-phosphate (R01056, EC 5.3.1.6). Catalysed by ribose 5-phosphate isomerase B: A7U43_11930.
6) D-Ribose 5-phosphate + D-Xylulose 5-phosphate <=> Sedoheptulose 7-phosphate + D-Glyceraldehyde 3-phosphate. Sedoheptulose 7-phosphate + D-Glyceraldehyde 3-phosphate <=> D-Ribose 5-phosphate + D-Xylulose 5-phosphate (R01641, EC 2.2.1.1). Catalysed by transketolase: A7U43_17535.
7) Sedoheptulose 7-phosphate + D-Glyceraldehyde 3-phosphate <=> D-Erythrose 4-phosphate + D-Fructose 6-phosphate (R08575, EC 2.2.1.2). Catalysed by transaldolase: A7U43_17540.
8) D-Erythrose 4-phosphate + D-Xylulose 5-phosphate <=> D-Fructose 6-phosphate + D-Glyceraldehyde 3-phosphate. D-Fructose 6-phosphate + D-Glyceraldehyde 3-phosphate <=> D-Erythrose 4-phosphate + D-Xylulose 5-phosphate (R01067, EC 2.2.1.1). Catalysed by transketolase: A7U43_17535.
9) D-Fructose 6-phosphate <=> alpha-D-Glucose 6-phosphate. alpha-D-Glucose 6-phosphate <=> D-Fructose 6-phosphate (R13199, EC 5.3.1.9). Catalysed by glucose-6-phosphate isomerase: A7U43_24485.
10) alpha-D-Glucose 6-phosphate <=> beta-D-Glucose 6-phosphate (R02739, EC 5.3.1.9). Catalysed by glucose-6-phosphate isomerase: A7U43_24485.

[Reaction sequence 2 (genes listed for only part of it)]
1) trans-Cinnamate <=> cis-3-(3-Carboxyethenyl)-3,5-cyclohexadiene-1,2-diol. trans-Cinnamate + Oxygen + NADH + H+ <=> cis-3-(3-Carboxyethenyl)-3,5-cyclohexadiene-1,2-diol + NAD+ (R06783, EC 1.14.12.19). Catalysed by 3-phenylpropionate/trans-cinnamate dioxygenase ferredoxin reductase component: A7U43_05820, A7U43_15310, A7U43_25140.
2) cis-3-(3-Carboxyethenyl)-3,5-cyclohexadiene-1,2-diol <=> trans-2,3-Dihydroxycinnamate. Reaction R06785.
3) From the substrate of step 1: trans-Cinnamate => trans-3-Hydroxycinnamate. Reaction R06781.
4) trans-3-Hydroxycinnamate <=> trans-2,3-Dihydroxycinnamate. trans-3-Hydroxycinnamate + Oxygen + NADH + H+ <=> trans-2,3-Dihydroxycinnamate + H2O + NAD+ (R06787, EC 1.14.13.127). Catalysed by 3-(3-hydroxy-phenyl)propionate hydroxylase: A7U43_08585, A7U43_11110.
5) trans-2,3-Dihydroxycinnamate <=> 2-Hydroxy-6-ketononatrienedioate. trans-2,3-Dihydroxycinnamate + Oxygen <=> 2-Hydroxy-6-ketononatrienedioate (R06788, EC 1.13.11.16). Catalysed by 2,3-dihydroxyphenylpropionate 1,2-dioxygenase: mhpB (A7U43_11115).
6) 2-Hydroxy-6-ketononatrienedioate <=> 2-Hydroxy-2,4-pentadienoate. 2-Hydroxy-6-ketononatrienedioate + H2O <=> 2-Hydroxy-2,4-pentadienoate + Fumarate (R06789, EC 3.7.1.14). Catalysed by 2-hydroxy-6-oxonona-2,4-dienedioate hydrolase: A7U43_11105.
7) 2-Hydroxy-2,4-pentadienoate <=> 4-Hydroxy-2-oxopentanoate. 2-Hydroxy-2,4-pentadienoate + H2O <=> 4-Hydroxy-2-oxopentanoate (R02601, EC 4.2.1.80). Catalysed by 2-keto-4-pentenoate hydratase: A7U43_06945, A7U43_08575.
8) 4-Hydroxy-2-oxopentanoate <=> Acetaldehyde. Acetaldehyde + Pyruvate <=> 4-Hydroxy-2-oxopentanoate (R00750, EC 4.1.3.39). Catalysed by 4-hydroxy 2-oxovalerate aldolase: A7U43_06955, A7U43_08565.
9) Acetaldehyde <=> Acetyl-CoA. Acetaldehyde + CoA + NAD+ <=> Acetyl-CoA + NADH + H+ (R00228, EC 1.2.1.10). Catalysed by acetaldehyde dehydrogenase: A7U43_06950, A7U43_08570.

[Reaction sequence 3]
1) L-Aspartate <=> 4-Phospho-L-aspartate. ATP + L-Aspartate <=> ADP + 4-Phospho-L-aspartate (R00480, EC 2.7.2.4). Catalysed by aspartate kinase: A7U43_05370.
2) 4-Phospho-L-aspartate <=> L-Aspartate 4-semialdehyde. L-Aspartate 4-semialdehyde + Orthophosphate + NADP+ <=> 4-Phospho-L-aspartate + NADPH + H+ (R02291, EC 1.2.1.11). Catalysed by aspartate-semialdehyde dehydrogenase: A7U43_05375.
3) L-Aspartate 4-semialdehyde <=> L-2,4-Diaminobutanoate. L-Glutamate + L-Aspartate 4-semialdehyde <=> 2-Oxoglutarate + L-2,4-Diaminobutanoate (R06977, EC 2.6.1.76). Catalysed by diaminobutyrate-2-oxoglutarate transaminase: A7U43_16695.
4) L-2,4-Diaminobutanoate <=> N(gamma)-Acetyldiaminobutyrate. L-2,4-Diaminobutanoate + Acetyl-CoA <=> N(gamma)-Acetyldiaminobutyrate + CoA (R06978, EC 2.3.1.178). Catalysed by L-2,4-diaminobutyric acid acetyltransferase: A7U43_16700.
5) N(gamma)-Acetyldiaminobutyrate <=> Ectoine. N(gamma)-Acetyldiaminobutyrate <=> H2O + Ectoine (R06979, EC 4.2.1.108). Catalysed by L-ectoine synthase: ectC (A7U43_16690).

[Reaction sequence 4]
1) Sulfate <=> Adenylyl sulfate. ATP + Sulfate <=> Diphosphate + Adenylyl sulfate (R00529, EC 2.7.7.4). Catalysed by bifunctional enzyme CysN/CysC: A7U43_10365; sulfate adenylyltransferase subunit 2: A7U43_10360.
2) Adenylyl sulfate <=> 3'-Phosphoadenylyl sulfate. ATP + Adenylyl sulfate <=> ADP + 3'-Phosphoadenylyl sulfate (R00509, EC 2.7.1.25). Catalysed by bifunctional enzyme CysN/CysC: A7U43_10365.
3) 3'-Phosphoadenylyl sulfate <=> Sulfite. Thioredoxin + 3'-Phosphoadenylyl sulfate <=> Thioredoxin disulfide + Sulfite + Adenosine 3',5'-bisphosphate (R02021, EC 1.8.4.8). Catalysed by phosphoadenosine phosphosulfate reductase: A7U43_12635, A7U43_28630.
4) Sulfite <=> Hydrogen sulfide. Hydrogen sulfide + 3 NADP+ + 3 H2O <=> Sulfite + 3 NADPH + 3 H+ (R00858, EC 1.8.1.2). Catalysed by sulfite reductase (NADPH) flavoprotein alpha-component: A7U43_16910, A7U43_20000. Alternatively: Hydrogen sulfide + 6 Oxidized ferredoxin + 3 H2O <=> Sulfite + 6 Reduced ferredoxin + 6 H+ (R00859, EC 1.8.7.1). Catalysed by sulfite reductase (ferredoxin): A7U43_12640.

[Reaction sequence 5]
1) Nitrate <=> Nitrite. Nitrite + Acceptor + H2O <=> Nitrate + Reduced acceptor (R00798, EC 1.7.99.-). Catalysed by nitrate reductase / nitrite oxidoreductase, alpha subunit: A7U43_20985; nitrate reductase / nitrite oxidoreductase, beta subunit: A7U43_20980; nitrate reductase gamma subunit: A7U43_20970. Alternatively: Nitrate + Hydroquinone <=> Nitrite + Quinone + H2O (R09497, EC 1.7.5.1). Catalysed by nitrate reductase / nitrite oxidoreductase, alpha subunit: A7U43_20985; nitrate reductase / nitrite oxidoreductase, beta subunit: A7U43_20980; nitrate reductase gamma subunit: A7U43_20970.
2) Nitrite <=> Ammonia. Ammonia + 3 NAD+ + 2 H2O <=> Nitrite + 3 NADH + 3 H+ (R00787, EC 1.7.1.15, 1.7.1.4). Catalysed by nitrite reductase (NADH) large subunit: A7U43_00915; nitrite reductase (NADH) small subunit: A7U43_00910; nitrite reductase [NAD(P)H] small subunit: A7U43_16930; nitrite reductase [NAD(P)H] large subunit: A7U43_16925.

[Reaction sequence 6]
1) Acetyl-CoA <=> Acetyl phosphate. Acetyl-CoA + Orthophosphate <=> CoA + Acetyl phosphate (R00230, EC 2.3.1.8). Catalysed by phosphate acetyltransferase: A7U43_27070.
2) Acetyl phosphate <=> Acetate. ATP + Acetate <=> ADP + Acetyl phosphate (R00315, EC 2.7.2.1). Catalysed by acetate kinase: A7U43_27065.

[Reaction sequence 7]
1) Phosphoenolpyruvate + CO2 <=> Oxaloacetate. Orthophosphate + Oxaloacetate <=> H2O + Phosphoenolpyruvate + CO2 (R00345, EC 4.1.1.31). Catalysed by phosphoenolpyruvate carboxylase: A7U43_17575.
2) Oxaloacetate <=> (S)-Malate. (S)-Malate + NAD+ <=> Oxaloacetate + NADH + H+ (R00342, EC 1.1.1.37). Catalysed by malate dehydrogenase: A7U43_15305.

[Reaction sequence 8 (genes listed for only part of it)]
1) Acetyl-CoA <=> Pyruvate. 2 Reduced ferredoxin + Acetyl-CoA + CO2 + 2 H+ <=> 2 Oxidized ferredoxin + Pyruvate + CoA (R01196, EC 1.2.7.11). Catalysed by 2-oxoglutarate/2-oxoacid ferredoxin oxidoreductase subunit alpha: A7U43_12195; 2-oxoglutarate/2-oxoacid ferredoxin oxidoreductase subunit beta: A7U43_12200.
2) Pyruvate <=> Phosphoenolpyruvate. ATP + Pyruvate + H2O <=> AMP + Phosphoenolpyruvate + Orthophosphate (R00199, EC 2.7.9.2). Catalysed by pyruvate, water dikinase: A7U43_10505.
3) Phosphoenolpyruvate <=> Oxaloacetate. Reaction R00345 (A7U43_17575), as in step 1 of reaction sequence 7.
- Alternative to steps 2-3: Pyruvate <=> Oxaloacetate. ATP + Pyruvate + HCO3- <=> ADP + Orthophosphate + Oxaloacetate (R00344, EC 6.4.1.1). Catalysed by pyruvate carboxylase: A7U43_20150.
4) Oxaloacetate <=> (S)-Malate. Reaction R00342 (A7U43_15305), as in step 2 of reaction sequence 7.
5) (S)-Malate <=> Fumarate. (S)-Malate <=> Fumarate + H2O (R01082, EC 4.2.1.2). Catalysed by fumarate hydratase, class II: aspA (A7U43_09285).
6) Fumarate <=> Succinate. Quinone + Succinate <=> Hydroquinone + Fumarate (R02164, EC 1.3.5.1). Catalysed by succinate dehydrogenase flavoprotein subunit: A7U43_00945, A7U43_23615; succinate dehydrogenase iron-sulfur subunit: A7U43_00950, A7U43_23620.
7) Succinate <=> Succinyl-CoA. ATP + Succinate + CoA <=> ADP + Orthophosphate + Succinyl-CoA (R00405, EC 6.2.1.5). Catalysed by succinyl-CoA synthetase alpha subunit: A7U43_24450; succinyl-CoA synthetase beta subunit: A7U43_24455.
8) Succinyl-CoA <=> 2-Oxoglutarate. 2 Reduced ferredoxin + Succinyl-CoA + CO2 + 2 H+ <=> 2 Oxidized ferredoxin + 2-Oxoglutarate + CoA (R01197, EC 1.2.7.11, 1.2.7.3). Catalysed by 2-oxoglutarate/2-oxoacid ferredoxin oxidoreductase subunit alpha: A7U43_12195; 2-oxoglutarate/2-oxoacid ferredoxin oxidoreductase subunit beta: A7U43_12200.
9) 2-Oxoglutarate <=> Isocitrate. Isocitrate + NADP+ <=> 2-Oxoglutarate + CO2 + NADPH + H+ (R00267, EC 1.1.1.42). Catalysed by isocitrate dehydrogenase: A7U43_09015.
10) Isocitrate <=> cis-Aconitate. Isocitrate <=> cis-Aconitate + H2O (R01900, EC 4.2.1.3). Catalysed by aconitate hydratase A / 2-methylisocitrate dehydratase: A7U43_17375.
11) cis-Aconitate <=> Citrate. Citrate <=> cis-Aconitate + H2O (R01325, EC 4.2.1.3). Catalysed by aconitate hydratase A / 2-methylisocitrate dehydratase: A7U43_17375.
12) Citrate <=> (3S)-Citryl-CoA. Reaction R01322.
13) (3S)-Citryl-CoA <=> Oxaloacetate + Acetyl-CoA. Reaction R00354.

[Reaction sequence 9 (genes listed for only part of it)]
1) CO2 + D-Ribulose 1,5-bisphosphate <=> 3-Phospho-D-glycerate. Reaction R00024.
2) 3-Phospho-D-glycerate <=> 3-Phospho-D-glyceroyl phosphate. ATP + 3-Phospho-D-glycerate <=> ADP + 3-Phospho-D-glyceroyl phosphate (R01512, EC 2.7.2.3). Catalysed by phosphoglycerate kinase: pgk (A7U43_17595).
3) 3-Phospho-D-glyceroyl phosphate <=> D-Glyceraldehyde 3-phosphate. D-Glyceraldehyde 3-phosphate + Orthophosphate + NAD+ <=> 3-Phospho-D-glyceroyl phosphate + NADH + H+ (R01061, EC 1.2.1.12). Catalysed by glyceraldehyde 3-phosphate dehydrogenase (phosphorylating): A7U43_17600.
4) D-Glyceraldehyde 3-phosphate <=> Glycerone phosphate (R01015, EC 5.3.1.1). Catalysed by triosephosphate isomerase (TIM): A7U43_17590.
5) D-Glyceraldehyde 3-phosphate + Glycerone phosphate <=> D-Fructose 1,6-bisphosphate. D-Fructose 1,6-bisphosphate <=> Glycerone phosphate + D-Glyceraldehyde 3-phosphate (R01068, EC 4.1.2.13). Catalysed by fructose-bisphosphate aldolase, class II: A7U43_03505, A7U43_12445, A7U43_27300.
6) D-Fructose 1,6-bisphosphate <=> D-Fructose 6-phosphate. D-Fructose 1,6-bisphosphate + H2O <=> D-Fructose 6-phosphate + Orthophosphate (R00762, EC 3.1.3.11). Catalysed by fructose-1,6-bisphosphatase II: A7U43_09290; fructose-bisphosphatase: A7U43_22795.
7) D-Fructose 6-phosphate + D-Glyceraldehyde 3-phosphate <=> D-Erythrose 4-phosphate + D-Xylulose 5-phosphate. Reaction R01067 (A7U43_17535), as in step 8 of reaction sequence 1.
8) D-Erythrose 4-phosphate + Glycerone phosphate <=> Sedoheptulose 1,7-bisphosphate. Sedoheptulose 1,7-bisphosphate <=> Glycerone phosphate + D-Erythrose 4-phosphate (R01829, EC 4.1.2.13). Catalysed by fructose-bisphosphate aldolase, class II: A7U43_03505, A7U43_12445, A7U43_27300.
9) From the product of step 7: D-Erythrose 4-phosphate + D-Fructose 6-phosphate <=> Sedoheptulose 7-phosphate + D-Glyceraldehyde 3-phosphate. Reaction R08575 (A7U43_17540), as in step 7 of reaction sequence 1.
10) From the product of step 8: Sedoheptulose 1,7-bisphosphate <=> Sedoheptulose 7-phosphate. Reaction R01845.
11) Sedoheptulose 7-phosphate + D-Glyceraldehyde 3-phosphate <=> D-Ribose 5-phosphate + D-Xylulose 5-phosphate. Reaction R01641 (A7U43_17535), as in step 6 of reaction sequence 1.
12) D-Ribose 5-phosphate <=> D-Ribulose 5-phosphate. Reaction R01056 (A7U43_11930), as in step 5 of reaction sequence 1.
13) From the product of step 11: D-Xylulose 5-phosphate <=> D-Ribulose 5-phosphate. Reaction R01529 (A7U43_17700), as in step 4 of reaction sequence 1.
14) D-Ribulose 5-phosphate <=> D-Ribulose 1,5-bisphosphate. Reaction R01523.

[Reaction sequence 10]
1) 5-Amino-6-(1-D-ribitylamino)uracil <=> 5-Amino-5-(4-hydroxybenzyl)-6-(D-ribitylimino)-5,6-dihydrouracil. 5-Amino-6-(1-D-ribitylamino)uracil + L-Tyrosine + S-Adenosyl-L-methionine <=> 5-Amino-5-(4-hydroxybenzyl)-6-(D-ribitylimino)-5,6-dihydrouracil + Iminoglycine + L-Methionine + 5'-Deoxyadenosine (R12161, EC 2.5.1.147). Catalysed by FO synthase: fbiC (A7U43_09785).
2) 5-Amino-5-(4-hydroxybenzyl)-6-(D-ribitylimino)-5,6-dihydrouracil <=> 7,8-Didemethyl-8-hydroxy-5-deazariboflavin. 5-Amino-5-(4-hydroxybenzyl)-6-(D-ribitylimino)-5,6-dihydrouracil + S-Adenosyl-L-methionine <=> 7,8-Didemethyl-8-hydroxy-5-deazariboflavin + Ammonia + L-Methionine + 5'-Deoxyadenosine (R12162, EC 4.3.1.32). Catalysed by FO synthase: fbiC.
3) New starting compound: (2S)-2-Phospholactate <=> (2S)-Lactyl-2-diphospho-5'-guanosine. (2S)-2-Phospholactate + GTP <=> (2S)-Lactyl-2-diphospho-5'-guanosine + Diphosphate (R09397, EC 2.7.7.68). Catalysed by 2-phospho-L-lactate/phosphoenolpyruvate guanylyltransferase: A7U43_20335.
4) (2S)-Lactyl-2-diphospho-5'-guanosine + 7,8-Didemethyl-8-hydroxy-5-deazariboflavin <=> Coenzyme F420-0. 7,8-Didemethyl-8-hydroxy-5-deazariboflavin + (2S)-Lactyl-2-diphospho-5'-guanosine <=> Coenzyme F420-0 + GMP (R09398, EC 2.7.8.28). Catalysed by LPPG:FO 2-phospho-L-lactate transferase: A7U43_23055.
5) Coenzyme F420-0 <=> Coenzyme F420-1. Coenzyme F420-0 + GTP + L-Glutamate <=> Coenzyme F420-1 + GDP + Orthophosphate (R09399, EC 6.3.2.31). Catalysed by dehydro coenzyme F420 reductase / coenzyme F420-0:L-glutamate ligase / coenzyme F420-1:gamma-L-glutamate ligase: A7U43_23060.
6) Coenzyme F420-1 <=> Coenzyme F420. Coenzyme F420-1 + GTP + L-Glutamate <=> Coenzyme F420 + GDP + Orthophosphate (R09400, EC 6.3.2.34). Catalysed by dehydro coenzyme F420 reductase / coenzyme F420-0:L-glutamate ligase / coenzyme F420-1:gamma-L-glutamate ligase: A7U43_23060.

[Reaction sequence 11 (genes listed for only part of it)]
1) Oxaloacetate + Propanoyl-CoA <=> 2-Methylcitrate. Reaction R00931.
2) 2-Methylcitrate <=> 2-Methyl-trans-aconitate. Reaction R11263.
3) 2-Methyl-trans-aconitate <=> (Z)-But-2-ene-1,2,3-tricarboxylate. Reaction R11264.
4) (Z)-But-2-ene-1,2,3-tricarboxylate <=> (2S,3R)-3-Hydroxybutane-1,2,3-tricarboxylate. (2S,3R)-3-Hydroxybutane-1,2,3-tricarboxylate <=> (Z)-But-2-ene-1,2,3-tricarboxylate + H2O (R04425, EC 4.2.1.99). Catalysed by aconitate hydratase A / 2-methylisocitrate dehydratase: A7U43_17375.
5) (2S,3R)-3-Hydroxybutane-1,2,3-tricarboxylate <=> Succinate. (2S,3R)-3-Hydroxybutane-1,2,3-tricarboxylate <=> Pyruvate + Succinate (R00409, EC 4.1.3.30). Catalysed by isocitrate/methylisocitrate lyase: A7U43_14790, A7U43_26580.
6) Succinate <=> Fumarate. Reaction R02164 (A7U43_00945, A7U43_23615, A7U43_00950, A7U43_23620), as in step 6 of reaction sequence 8.
7) Fumarate <=> (S)-Malate. Reaction R01082 (aspA), as in step 5 of reaction sequence 8.
8) (S)-Malate <=> Oxaloacetate. Reaction R00342 (A7U43_15305), as in step 2 of reaction sequence 7. Alternatively: (S)-Malate + Quinone <=> Oxaloacetate + Hydroquinone (R00361, EC 1.1.5.4). Catalysed by malate dehydrogenase (quinone): A7U43_13905, A7U43_19435.

[Further reactions]
- Acetyl-CoA <=> Malonyl-CoA. ATP + Acetyl-CoA + HCO3- <=> ADP + Orthophosphate + Malonyl-CoA (R00742, EC 6.4.1.2). Catalysed by acetyl-CoA/propionyl-CoA/long-chain acyl-CoA carboxylase, biotin carboxylase, biotin carboxyl carrier protein: A7U43_23255; acetyl-CoA/propionyl-CoA carboxylase carboxyl transferase subunit: A7U43_13125.
- 3-Hydroxypropionyl-CoA <=> Propenoyl-CoA. 3-Hydroxypropionyl-CoA <=> Propenoyl-CoA + H2O (R03045, EC 4.2.1.17). Catalysed by enoyl-CoA hydratase: A7U43_09125, A7U43_11730, A7U43_17395, A7U43_20660; 3-hydroxyacyl-CoA dehydrogenase / enoyl-CoA hydratase / 3-hydroxybutyryl-CoA epimerase: A7U43_07950.
- Propanoyl-CoA <=> (S)-Methylmalonyl-CoA. ATP + Propanoyl-CoA + HCO3- <=> ADP + Orthophosphate + (S)-Methylmalonyl-CoA (R01859, EC 6.4.1.3). Catalysed by acetyl-CoA/propionyl-CoA/long-chain acyl-CoA carboxylase, biotin carboxylase, biotin carboxyl carrier protein: A7U43_23255; acetyl-CoA/propionyl-CoA carboxylase carboxyl transferase subunit: A7U43_13125; propionyl-CoA/long-chain acyl-CoA carboxylase carboxyl transferase subunit: A7U43_23220; acyl-CoA carboxylase epsilon subunit: A7U43_23225.
- (S)-Methylmalonyl-CoA <=> (R)-Methylmalonyl-CoA. (R)-Methylmalonyl-CoA <=> (S)-Methylmalonyl-CoA (R02765, EC 5.1.99.1). Catalysed by methylmalonyl-CoA/ethylmalonyl-CoA epimerase: A7U43_10800.
- (R)-Methylmalonyl-CoA <=> Succinyl-CoA (R00833, EC 5.4.99.2). Catalysed by methylmalonyl-CoA mutase: A7U43_17285, A7U43_17290; methylmalonyl-CoA mutase, N-terminal domain: A7U43_11025; methylmalonyl-CoA mutase, C-terminal domain: A7U43_11030.
- 2-Methylfumaryl-CoA <=> 3-Methylfumaryl-CoA (R09283, EC 5.4.1.3). Catalysed by 2-methylfumaryl-CoA isomerase: A7U43_19910.
- Crotonoyl-CoA <=> (S)-3-Hydroxybutanoyl-CoA. (S)-3-Hydroxybutanoyl-CoA <=> Crotonoyl-CoA + H2O (R03026, EC 4.2.1.17). Catalysed by enoyl-CoA hydratase: A7U43_09125, A7U43_11730, A7U43_17395, A7U43_20660; 3-hydroxyacyl-CoA dehydrogenase / enoyl-CoA hydratase / 3-hydroxybutyryl-CoA epimerase: A7U43_07950.
- (S)-3-Hydroxybutanoyl-CoA <=> Acetoacetyl-CoA. (S)-3-Hydroxybutanoyl-CoA + NAD+ <=> Acetoacetyl-CoA + NADH + H+ (R01975, EC 1.1.1.35). Catalysed by 3-hydroxyacyl-CoA dehydrogenase / enoyl-CoA hydratase / 3-hydroxybutyryl-CoA epimerase: A7U43_07950.
- Acetoacetyl-CoA <=> Acetyl-CoA. 2 Acetyl-CoA <=> CoA + Acetoacetyl-CoA (R00238, EC 2.3.1.16, 2.3.1.9). Catalysed by acetyl-CoA C-acetyltransferase: A7U43_01025, A7U43_05675, A7U43_07065, A7U43_07945, A7U43_08430, A7U43_09150, A7U43_10805, A7U43_11065, A7U43_15300, A7U43_21185, A7U43_21285, A7U43_22705, A7U43_24440, A7U43_27805; acetyl-CoA acyltransferase: A7U43_02185, A7U43_06775, A7U43_06890, A7U43_09070, A7U43_09515, A7U43_11270, A7U43_17940, A7U43_19190.
- (2S)-Ethylmalonyl-CoA <=> (2R)-Ethylmalonyl-CoA (R09979, EC 5.1.99.1). Catalysed by methylmalonyl-CoA/ethylmalonyl-CoA epimerase: A7U43_10800.
- Oxaloacetate + Acetyl-CoA <=> Citrate. Citrate + CoA <=> Acetyl-CoA + H2O + Oxaloacetate (R00351, EC 2.3.3.1). Catalysed by citrate synthase: A7U43_08235, A7U43_08255.
- Isocitrate <=> Oxalosuccinate. Isocitrate + NADP+ <=> Oxalosuccinate + NADPH + H+ (R01899, EC 1.1.1.42). Catalysed by isocitrate dehydrogenase: A7U43_09015.
- Oxalosuccinate <=> 2-Oxoglutarate. Oxalosuccinate <=> 2-Oxoglutarate + CO2 (R00268, EC 1.1.1.42). Catalysed by isocitrate dehydrogenase: A7U43_09015.
- 2-Oxoglutarate <=> L-Glutamate. L-Glutamate + NADP+ + H2O <=> 2-Oxoglutarate + Ammonia + NADPH + H+ (R00248, EC 1.4.1.13). Catalysed by glutamate synthase (NADPH) large chain: A7U43_04545, A7U43_13920; glutamate synthase (NADPH) small chain: gltD (A7U43_04550), gltD (A7U43_13925).
- 5-Aminopentanoate <=> 5-Oxopentanoate. 5-Aminopentanoate + 2-Oxoglutarate <=> 5-Oxopentanoate + L-Glutamate (R02274, EC 2.6.1.48). Catalysed by 4-aminobutyrate aminotransferase / (S)-3-amino-2-methylpropionate transaminase / 5-aminovalerate transaminase: A7U43_18145.
- 5-Oxopentanoate <=> Glutarate. 5-Oxopentanoate + NAD+ + H2O <=> Glutarate + NADH + H+ (R02401, EC 1.2.1.20). Catalysed by succinate-semialdehyde dehydrogenase / glutarate-semialdehyde dehydrogenase: A7U43_07125, A7U43_24480, A7U43_25505.
- Glycine <=> L-Serine. 5,10-Methylenetetrahydrofolate + Glycine + H2O <=> Tetrahydrofolate + L-Serine (R00945, EC 2.1.2.1). Catalysed by glycine hydroxymethyltransferase: A7U43_09255.
- D-Glycerate <=> 2-Phospho-D-glycerate. D-Glycerate + ATP <=> 2-Phospho-D-glycerate + ADP (R08572, EC 2.7.1.165). Catalysed by glycerate 2-kinase: A7U43_13560, A7U43_19295.
- 2-Phospho-D-glycerate <=> Phosphoenolpyruvate. 2-Phospho-D-glycerate <=> Phosphoenolpyruvate + H2O (R00658, EC 4.2.1.11). Catalysed by enolase 1/2/3: A7U43_23980.
- 4-Methylbenzyl alcohol <=> p-Tolualdehyde. 4-Methylbenzyl alcohol + NAD+ <=> p-Tolualdehyde + NADH + H+ (R05282, EC 1.1.1.90). Catalysed by aryl-alcohol dehydrogenase: A7U43_22370.
- 2-Methylbenzyl alcohol <=> 2-Methylbenzaldehyde. 2-Methylbenzyl alcohol + NAD+ <=> 2-Methylbenzaldehyde + NADH + H+ (R05348, EC 1.1.1.90). Catalysed by aryl-alcohol dehydrogenase: A7U43_22370.
- 3-Methylbenzyl alcohol <=> 3-Methylbenzaldehyde. 3-Methylbenzyl alcohol + NAD+ <=> 3-Methylbenzaldehyde + NADH + H+ (R05347, EC 1.1.1.90). Catalysed by aryl-alcohol dehydrogenase: A7U43_22370.
- 2-(1,2-Epoxy-1,2-dihydrophenyl)acetyl-CoA <=> 2-Oxepin-2(3H)-ylideneacetyl-CoA (R09837, EC 5.3.3.18). Catalysed by 2-(1,2-epoxy-1,2-dihydrophenyl)acetyl-CoA isomerase: A7U43_13395, A7U43_21200.
- 3-Oxo-5,6-dehydrosuberyl-CoA <=> 5-Carboxy-2-pentenoyl-CoA. 3-Oxo-5,6-dehydrosuberyl-CoA + CoA <=> 5-Carboxy-2-pentenoyl-CoA + Acetyl-CoA (R09839, EC 2.3.1.223). Catalysed by 2-(1,2-epoxy-1,2-dihydrophenyl)acetyl-CoA isomerase: A7U43_13395, A7U43_21200.
- 5-Carboxy-2-pentenoyl-CoA <=> (3S)-3-Hydroxyadipyl-CoA. 5-Carboxy-2-pentenoyl-CoA + H2O <=> (3S)-3-Hydroxyadipyl-CoA (R06942, EC 4.2.1.17). Catalysed by enoyl-CoA hydratase: A7U43_09125, A7U43_11730, A7U43_17395, A7U43_20660; 3-hydroxyacyl-CoA dehydrogenase / enoyl-CoA hydratase / 3-hydroxybutyryl-CoA epimerase: A7U43_07950.
- (3S)-3-Hydroxyadipyl-CoA <=> 3-Oxoadipyl-CoA. (3S)-3-Hydroxyadipyl-CoA + NAD+ <=> 3-Oxoadipyl-CoA + NADH + H+ (R06941, EC 1.1.1.157, 1.1.1.35). Catalysed by 3-hydroxybutyryl-CoA dehydrogenase: A7U43_26575; 3-hydroxyacyl-CoA dehydrogenase / enoyl-CoA hydratase / 3-hydroxybutyryl-CoA epimerase: A7U43_07950.
- 3-Oxoadipyl-CoA <=> Succinyl-CoA. Succinyl-CoA + Acetyl-CoA <=> CoA + 3-Oxoadipyl-CoA (R00829, EC 2.3.1.16). Catalysed by acetyl-CoA acyltransferase: A7U43_02185, A7U43_06775, A7U43_06890, A7U43_09070, A7U43_09515, A7U43_11270, A7U43_17940, A7U43_19190.
- Acetate <=> Acetyl-CoA. ATP + Acetate + CoA <=> AMP + Diphosphate + Acetyl-CoA (R00235, EC 6.2.1.1). Catalysed by acetyl-CoA synthetase: A7U43_06015, A7U43_08320.
- 10-Formyltetrahydrofolate <=> 5,10-Methenyltetrahydrofolate. 5,10-Methenyltetrahydrofolate + H2O <=> 10-Formyltetrahydrofolate + H+ (R01655, EC 3.5.4.9). Catalysed by methylenetetrahydrofolate dehydrogenase (NADP+) / methenyltetrahydrofolate cyclohydrolase: A7U43_08985.
- 5,10-Methenyltetrahydrofolate <=> 5,10-Methylenetetrahydrofolate. 5,10-Methylenetetrahydrofolate + NADP+ <=> 5,10-Methenyltetrahydrofolate + NADPH (R01220, EC 1.5.1.5). Catalysed by methylenetetrahydrofolate dehydrogenase (NADP+) / methenyltetrahydrofolate cyclohydrolase: A7U43_08985.
- (2R)-3-Sulfolactate <=> 3-Sulfopyruvate. (2R)-3-Sulfolactate + NAD+ <=> 3-Sulfopyruvate + NADH + H+ (R07136, EC 1.1.1.37). Catalysed by malate dehydrogenase: A7U43_15305.
- L-Ribulose 5-phosphate <=> D-Xylulose 5-phosphate (R05850, EC 5.1.3.4). Catalysed by L-ribulose-5-phosphate 4-epimerase: A7U43_23870.
- 3-Oxopropanoate <=> Acetyl-CoA. 3-Oxopropanoate + CoA + NAD+ <=> Acetyl-CoA + CO2 + NADH + H+ (R00705, EC 1.2.1.18, 1.2.1.27). Catalysed by malonate-semialdehyde dehydrogenase (acetylating) / methylmalonate-semialdehyde dehydrogenase: A7U43_04275, A7U43_12080, A7U43_24950.

Name of this pathway: Microbial metabolism in diverse environments - Mycobacterium adipatum
KEGG pathway madi01120
Class: Pathway map
